Cardiolipin Biosynthesis CL(18:1(11Z)/22:5(4Z,7Z,10Z,13Z,16Z)/22:5(7Z,10Z,13Z,16Z,19Z)/18:2(9Z,12Z)) (SMP0094265, PW095286)

Organism: Rattus norvegicus
Category: Metabolite Pathway / Metabolic

Reactions and transport
1. NADH + Dihydroxyacetone phosphate + Hydrogen Ion => NAD + Glycerol 3-phosphate; catalysed by Glycerol-3-phosphate dehydrogenase [NAD(+)], cytoplasmic (Gpd1l)
2. Glycerol 3-phosphate + cis-Vaccenoyl-CoA => Coenzyme A + LPA(18:1(11Z)/0:0); catalysed by Glycerol-3-phosphate acyltransferase 2, mitochondrial (Gpat2)
3. Osbondoyl-CoA + LPA(18:1(11Z)/0:0) => Coenzyme A + PA(18:1(11Z)/22:5(4Z,7Z,10Z,13Z,16Z)); catalysed by 1-acylglycerol-3-phosphate O-acyltransferase 1
4. Transport: PA(18:1(11Z)/22:5(4Z,7Z,10Z,13Z,16Z)) [Mitochondrial Outer Membrane] => PA(18:1(11Z)/22:5(4Z,7Z,10Z,13Z,16Z)) [Mitochondrial Inner Membrane]
5. Cytidine triphosphate + PA(18:1(11Z)/22:5(4Z,7Z,10Z,13Z,16Z)) => CDP-DG(18:1(11Z)/22:5(4Z,7Z,10Z,13Z,16Z)) + Pyrophosphate; catalysed by Phosphatidate cytidylyltransferase (Cds2); EC 2.7.7.41
6. CDP-DG(18:1(11Z)/22:5(4Z,7Z,10Z,13Z,16Z)) + Glycerol 3-phosphate => Cytidine monophosphate + PGP(18:1(11Z)/22:5(4Z,7Z,10Z,13Z,16Z)); catalysed by CDP-diacylglycerol--glycerol-3-phosphate 3-phosphatidyltransferase (Pgs1); EC 2.7.8.5
7. Water + PGP(18:1(11Z)/22:5(4Z,7Z,10Z,13Z,16Z)) => PG(18:1(11Z)/22:5(4Z,7Z,10Z,13Z,16Z)) + Phosphate; catalysed by Phosphatidylglycerophosphatase and protein-tyrosine phosphatase 1 (Ptpmt1)
8. PG(18:1(11Z)/22:5(4Z,7Z,10Z,13Z,16Z)) + CDP-DG(22:5(7Z,10Z,13Z,16Z,19Z)/18:2(9Z,12Z)) => Cytidine monophosphate + CL(18:1(11Z)/22:5(4Z,7Z,10Z,13Z,16Z)/22:5(7Z,10Z,13Z,16Z,19Z)/18:2(9Z,12Z)); catalysed by Cardiolipin synthase (CMP-forming) (Crls1)

Linked pathways
Glycolysis via Dihydroxyacetone phosphate

Proteins
Phosphatidate cytidylyltransferase (Cds2, G3V8W2); Phosphatidylglycerophosphatase and protein-tyrosine phosphatase 1 (Ptpmt1, G3V7B6); CDP-diacylglycerol--glycerol-3-phosphate 3-phosphatidyltransferase (Pgs1, D4A5W8); Cardiolipin synthase (CMP-forming) (Crls1, Q5U2V5); Glycerol-3-phosphate dehydrogenase [NAD(+)] (Gpd1l, D3ZAP9); Glycerol-3-phosphate acyltransferase 2, mitochondrial (Gpat2, D3ZI76); 1-acylglycerol-3-phosphate O-acyltransferase 1

Metabolites
CDP-DG(18:1(11Z)/22:5(4Z,7Z,10Z,13Z,16Z)); CDP-DG(22:5(7Z,10Z,13Z,16Z,19Z)/18:2(9Z,12Z)); CL(18:1(11Z)/22:5(4Z,7Z,10Z,13Z,16Z)/22:5(7Z,10Z,13Z,16Z,19Z)/18:2(9Z,12Z)); Coenzyme A; Cytidine monophosphate; Cytidine triphosphate; Dihydroxyacetone phosphate; Glycerol 3-phosphate; Hydrogen Ion; LPA(18:1(11Z)/0:0); NAD; NADH; Osbondoyl-CoA; PA(18:1(11Z)/22:5(4Z,7Z,10Z,13Z,16Z)); PG(18:1(11Z)/22:5(4Z,7Z,10Z,13Z,16Z)); PGP(18:1(11Z)/22:5(4Z,7Z,10Z,13Z,16Z)); Phosphate; Pyrophosphate; Water; cis-Vaccenoyl-CoA

Summary
Cardiolipin (CL) is an important component of the inner mitochondrial membrane where it constitutes about 20% of the total lipid composition. It is essential for the optimal function of numerous enzymes that are involved in mitochondrial energy metabolism (Wikipedia). Cardiolipin biosynthesis occurs mainly in the mitochondria, but there also exists an alternative synthesis route for CDP-diacylglycerol that takes place in the endoplasmic reticulum. This second route may supplement this pathway. All membrane-localized enzymes are coloured dark green in the image. First, dihydroxyacetone phosphate (or glycerone phosphate) from glycolysis is used by the cytosolic enzyme glycerol-3-phosphate dehydrogenase [NAD(+)] to synthesize sn-glycerol 3-phosphate. Second, the mitochondrial outer membrane enzyme glycerol-3-phosphate acyltransferase esterifies an acyl-group to the sn-1 position of sn-glycerol 3-phosphate to form 1-acyl-sn-glycerol 3-phosphate (lysophosphatidic acid or LPA). Third, the enzyme 1-acyl-sn-glycerol-3-phosphate acyltransferase converts LPA into phosphatidic acid (PA or 1,2-diacyl-sn-glycerol 3-phosphate) by esterifying an acyl-group to the sn-2 position of the glycerol backbone. PA is then transferred to the inner mitochondrial membrane to continue cardiolipin synthesis. Fourth, magnesium-dependent phosphatidate cytidylyltransferase catalyzes the conversion of PA into CDP-diacylglycerol. Fifth, CDP-diacylglycerol--glycerol-3-phosphate 3-phosphatidyltransferase synthesizes phosphatidylglycerophosphate (PGP). Sixth, phosphatidylglycerophosphatase and protein-tyrosine phosphatase dephosphorylates PGP to form phosphatidylglycerol (PG). Last, cardiolipin synthase catalyzes the synthesis of cardiolipin by transferring a phosphatidyl group from a second CDP-diacylglycerol to PG. It requires a divalent metal cation cofactor.

References
PMID 15057822, PMID 22673903, PMID 15489334, PMID 15632090